One subsystem of AGORA2 Escherichia coli CB7326, a genome-scale metabolic model of Escherichia coli CB7326, version 2.01: 23 reactions and 22 genes.

1. Carbamoyl-Phosphate Synthase (Glutamine-Hydrolysing), EC 6.3.5.5
   2 ATP + L-glutamine + Water + Bicarbonate → 2 ADP + Carbamoyl phosphate + L-glutamate + 2 proton + hydrogenphosphate  (cytosol)
   Genes: 1005559.3.10_4.peg or 1005559.3.11_1.peg
   Rhea 18636; KEGG R00575; MetaNetX MNXR96485

2. aspartate carbamoyltransferase, EC 2.1.3.2
   L-aspartate + Carbamoyl phosphate → N-Carbamoyl-L-aspartate + proton + hydrogenphosphate  (cytosol)
   Genes: 1005559.3.5162_5.peg
   Rhea 20016; KEGG R01397; MetaNetX MNXR96080

3. Dihydroorotase, EC 3.5.2.3
   (S)-dihydroorotate + Water ⇌ N-Carbamoyl-L-aspartate + proton  (cytosol)
   Genes: 1005559.3.1385_6.peg
   Rhea 24299; KEGG R01993; MetaNetX MNXR97428

4. CTP Synthase (Glutamine), EC 6.3.4.2
   ATP + L-glutamine + Water + UTP → ADP + CTP + L-glutamate + 2 proton + hydrogenphosphate  (cytosol)
   Genes: 1005559.3.3536_19.peg
   Rhea 26429; KEGG R00573; MetaNetX MNXR96945

5. dihydoorotic acid dehydrogenase (quinone8), EC 1.3.5.2
   (S)-dihydroorotate + Ubiquinone-8 → Orotate + Ubiquinol-8  (cytosol)
   Genes: 1005559.3.1073_12.peg
   MetaNetX MNXR68704

6. Orotidine-5-phosphate pyrophosphate phosphoribosyltransferase, EC 2.4.2.10
   Orotate + 5-Phospho-alpha-D-ribose 1-diphosphate → Orotidine 5-phosphate + Diphosphate  (cytosol)
   Genes: 1005559.3.4474_13.peg
   MetaNetX MNXR69599

7. Orotidine-5-Phosphate Decarboxylase, EC 4.1.1.23
   proton + Orotidine 5-phosphate → Carbon dioxide + UMP  (cytosol)
   Genes: 1005559.3.1798_14.peg
   Rhea 11599; KEGG R00965; MetaNetX MNXR102190

8. dihydroorotic acid (menaquinone-8), EC 1.3.5.2
   (S)-dihydroorotate + Menaquinone 8 → Menaquinol 8 + Orotate  (cytosol)
   Genes: 1005559.3.1073_12.peg
   MetaNetX MNXR26702

9. Uridine Kinase (ATP:Uridine), EC 2.7.1.213, 2.7.1.48
   ATP + Uridine → ADP + proton + UMP  (cytosol)
   Genes: ECCB7326_RS14575 or WP_001295424.1 or (ECCB7326_RS18840 or WP_000808389.1)
   KEGG R00964; MetaNetX MNXR105162

10. cytidine kinase (dCTP:Cytidine), EC 2.7.1.48
   Cytidine + dCTP → CMP + dCDP + proton  (cytosol)
   Genes: ECCB7326_RS14575 or (WP_000808389.1 or ECCB7326_RS18840)
   MetaNetX MNXR73903

11. cytidine kinase (dUTP:Cytidine), EC 2.7.1.48
   Cytidine + dUTP → CMP + dUDP + proton  (cytosol)
   Genes: ECCB7326_RS14575 or (WP_000808389.1 or ECCB7326_RS18840)
   MetaNetX MNXR73904

12. cytidine kinase (dATP:Cytidine), EC 2.7.1.48
   Cytidine + dATP → CMP + dADP + proton  (cytosol)
   Genes: ECCB7326_RS14575 or (WP_000808389.1 or ECCB7326_RS18840)
   MetaNetX MNXR59265

13. cytidine kinase (dGTP:Cytidine), EC 2.7.1.48
   Cytidine + dGTP → CMP + dGDP + proton  (cytosol)
   Genes: ECCB7326_RS14575 or (WP_000808389.1 or ECCB7326_RS18840)
   MetaNetX MNXR73843

14. cytidine kinase (dTTP:Cytidine), EC 2.7.1.48
   Cytidine + dTTP → CMP + dTDP + proton  (cytosol)
   Genes: ECCB7326_RS14575 or (ECCB7326_RS18840 or WP_000808389.1)
   MetaNetX MNXR73844

15. uridine kinase (GTP:Uridine), EC 2.7.1.48
   GTP + Uridine → GDP + proton + UMP  (cytosol)
   Genes: ECCB7326_RS14575 or WP_001295424.1 or (WP_000808389.1 or ECCB7326_RS18840)
   KEGG R00968; MetaNetX MNXR105163

16. uridine kinase (ITP:Uridine), EC 2.7.1.48
   ITP(3-) + Uridine → proton + IDP(3-) + UMP  (cytosol)
   Genes: ECCB7326_RS14575 or WP_001295424.1 or (ECCB7326_RS18840 or WP_000808389.1)
   KEGG R00970; MetaNetX MNXR105164

17. uridine kinase (UTP:Uridine), EC 2.7.1.48
   Uridine + UTP → proton + UDP + UMP  (cytosol)
   Genes: ECCB7326_RS14575 or (WP_000808389.1 or ECCB7326_RS18840)
   MetaNetX MNXR73712

18. uridine kinase (dCTP:Uridine), EC 2.7.1.48
   dCTP + Uridine → dCDP + proton + UMP  (cytosol)
   Genes: ECCB7326_RS14575 or (WP_000808389.1 or ECCB7326_RS18840)
   MetaNetX MNXR73895

19. uridine kinase (dUTP:Uridine), EC 2.7.1.48
   dUTP + Uridine → dUDP + proton + UMP  (cytosol)
   Genes: ECCB7326_RS14575 or (ECCB7326_RS18840 or WP_000808389.1)
   MetaNetX MNXR73896

20. uridine kinase (dATP:Uridine), EC 2.7.1.48
   dATP + Uridine → dADP + proton + UMP  (cytosol)
   Genes: ECCB7326_RS14575 or (WP_000808389.1 or ECCB7326_RS18840)
   MetaNetX MNXR59266

21. uridine kinase (dGTP:Uridine), EC 2.7.1.48
   dGTP + Uridine → dGDP + proton + UMP  (cytosol)
   Genes: ECCB7326_RS14575 or (ECCB7326_RS18840 or WP_000808389.1)
   MetaNetX MNXR73814

22. uridine kinase (dTTP:Uridine), EC 2.7.1.48
   dTTP + Uridine → dTDP + proton + UMP  (cytosol)
   Genes: ECCB7326_RS14575 or (WP_000808389.1 or ECCB7326_RS18840)
   MetaNetX MNXR73845

23. yUMP synthetase, EC 4.2.1.70
   alpha-D-Ribose 5-phosphate + uracil ⇌ Water + Pseudouridine 5-phosphate  (cytosol)
   Genes: (ECCB7326_RS16450 and ECCB7326_RS20835) or (ECCB7326_RS08045 and ECCB7326_RS09615 and ECCB7326_RS15795 and ECCB7326_RS00205 and (WP_000079092.1 or ECCB7326_RS17845) and (WP_000846342.1 or ECCB7326_RS07280))
   MetaNetX MNXR70083

Genes: 1005559.3.5162_5.peg, 1005559.3.10_4.peg, 1005559.3.11_1.peg, 1005559.3.3536_19.peg, 1005559.3.1073_12.peg, 1005559.3.1385_6.peg, 1005559.3.1798_14.peg, 1005559.3.4474_13.peg, ECCB7326_RS14575, WP_001295424.1, ECCB7326_RS18840, WP_000808389.1, ECCB7326_RS16450, ECCB7326_RS20835, ECCB7326_RS08045, ECCB7326_RS09615, ECCB7326_RS15795, ECCB7326_RS00205, WP_000079092.1, ECCB7326_RS17845, WP_000846342.1, ECCB7326_RS07280

Subsystem: Pyrimidine synthesis